Path2Models BMID000000141061: Tyrosine metabolism
Organism: Chlamydia trachomatis serovar A (strain HAR-13 / ATCC VR-571B)
4 reactions and 4 genes.
The model assigns no subsystems; reactions are grouped by the KEGG pathway of their KEGG reaction, so a group may be only a fragment of its pathway. Arrows are two-way because the pipeline did not curate directions.

reaction | equation | compartment | EC | gene rule | PMID
L-tyrosine:2-oxoglutarate aminotransferase | 2-oxoglutarate + L-tyrosine zwitterion <=> 3-(4-hydroxyphenyl)pyruvate + L-glutamate | intracellular | 2.6.1.1, 2.6.1.5, 2.6.1.57, 2.6.1.9 | CTA_0692 | -
L-Tyrosine:oxygen oxidoreductase (deaminating) | H(+) + H2O + dioxygen + L-tyrosine zwitterion <=> H(+) + NH4(+) + 3-(4-hydroxyphenyl)pyruvate + hydrogen peroxide | intracellular | 1.4.3.2 | CTA_0692 | -
L-tyrosine:pyruvate aminotransferase | pyruvate + L-tyrosine zwitterion <=> 3-(4-hydroxyphenyl)pyruvate + L-alanine zwitterion | intracellular | 2.6.1.58 | CTA_0692 | -
R03943 | H(+) + S-adenosyl-L-homocysteine + Hordenine <=> S-adenosyl-L-methionine + N-methyltyraminium | intracellular | 2.1.1.- | CTA_0534 or CTA_0603 or CTA_0808 | -